One subsystem of AGORA2 Streptococcus mutans 5SM3, a genome-scale metabolic model of Streptococcus mutans 5SM3, version 2.01: 14 reactions and 21 genes.

1. Fructose-2, 6-Bisphosphate 2-Phosphatase, EC 3.1.3.46
   beta-D-fructofuranose 2,6-bisphosphate(4-) + H2O -> D-Fructose 6-phosphate + phosphate  (cytosol)
   Genes: SMU50_RS01415

2. mannitol-1-phosphate 5-dehydrogenase, EC 1.1.1.17
   D-Mannitol 1-phosphate + NAD+ <-> D-Fructose 6-phosphate + H+ + NADH  (cytosol)
   Genes: (WP_002278767.1 or SMU50_RS08725) or (SMU50_RS08725 or WP_002278767.1)

3. Mannose-6-Phosphate Isomerase, EC 5.3.1.8
   D-Mannose 6-phosphate <-> D-Fructose 6-phosphate  (cytosol)
   Genes: WP_002270695.1 or SMU50_RS01675

4. sorbitol-6-phosphate dehydrogenase, EC 1.1.1.140
   NAD+ + D-Sorbitol 6-phosphate <-> D-Fructose 6-phosphate + H+ + NADH  (cytosol)
   Genes: (SMU50_RS03070 or I6L88_RS07475 [WP_002265311.1]) or (SMU50_RS03070 or I6L88_RS07475 [WP_002265311.1])

5. Fucokinase, EC 2.7.1.52
   ATP + L-fucose -> ADP + L-Fucose 1-phosphate + H+  (cytosol)
   Genes: SMU50_RS08425 or WP_002278794.1

6. Hexokinase (D-Mannose:ATP), EC 2.7.1.1, 2.7.1.7
   ATP + D-Mannose -> ADP + H+ + D-Mannose 6-phosphate  (cytosol)

7. Alpha-galactosidase (EC 3.2.1.22)
   H2O + mannotriose (beta-1,4) <-> D-Galactose + Melibiose  (cytosol)
   Genes: WP_002279337.1 or SMU50_RS02370

8. D-Sorbitol Dehydrogenase (D-Fructose Producing), EC 1.1.1.14, 1.1.1.15
   NAD+ + D-glucitol -> D-Fructose + H+ + NADH  (cytosol)

9. Hexokinase (D-Fructose:ATP), EC 2.7.1.1, 2.7.1.4
   ATP + D-Fructose -> ADP + D-Fructose 6-phosphate + H+  (cytosol)
   Genes: WP_002268412.1 or SMU50_RS01680

10. Ketohexokinase, EC 2.7.1.3
   ATP + D-Fructose -> ADP + D-Fructose 1-phosphate + H+  (cytosol)
   Genes: SMU50_RS08960

11. D-Fructose 1-Phosphate D-Glyceraldehyde-3-Phosphate-Lyase, EC 4.1.2.13
   D-Fructose 1-phosphate <-> Dihydroxyacetone phosphate + D-Glyceraldehyde  (cytosol)
   Genes: SMU50_RS04145

12. Triokinase, EC 2.7.1.28
   ATP + D-Glyceraldehyde -> ADP + Glyceraldehyde 3-phosphate + H+  (cytosol)
   Genes: WP_002278912.1 or SMU50_RS07135

13. xylose isomerase, EC 5.3.1.5
   D-glucose <-> D-Fructose  (cytosol)
   Genes: SMU50_RS03065 or I6L88_RS07480 [WP_002266501.1]

14. salicylaldehyde:NAD+ oxidoreductase
   H2O + NAD+ + Salicylaldehyde <-> 2 H+ + NADH + Salicylic acid, o-Hydroxybenzoic acid  (cytosol)
   Genes: WP_002264294.1 or SMU50_RS07355

Subsystem: Fructose and mannose metabolism